# Nitrogen metabolism - Azospirillum brasilense Sp 7
KEGG pathway abf00910
Organism: Azospirillum brasilense Sp 7 (Prokaryotes > Bacteria > Alphaproteobacteria > Azospirillum)
Derived from the reference map by orthology, which does not show that the pathway is active here.
Class: Metabolism > Energy metabolism

[Dissimilatory nitrate reduction, nitrate => ammonia (module M00530, partly present)]
Step 1: Nitrate => Nitrite. Nitrite + Acceptor + H2O <=> Nitrate + Reduced acceptor (R00798, EC 1.7.99.-). Catalysed by nitrate reductase (cytochrome): AMK58_21805, AMK58_25330. Alternatively: 2 Ferrocytochrome + Nitrate <=> 2 Ferricytochrome + Nitrite + H2O (R03071, EC 1.9.6.1). Catalysed by nitrate reductase (cytochrome): AMK58_21805, AMK58_25330.
Step 2: Nitrite => Ammonia. Reaction R00787 or R05712. No gene is listed for this step.

[Other genes on the map]
  AMK58_21400: nitrate ABC transporter substrate-binding protein [K15576]
  AMK58_21405: nitrate ABC transporter permease [K15577]
  AMK58_21410: nitrate/sulfonate/bicarbonate ABC transporter ATP-binding protein [K15578; EC 7.3.2.4]
  AMK58_21800: cytochrome

[Modules complete in this genome]
  Assimilatory nitrate reduction, nitrate => ammonia (M00531)
  Nitrogen fixation, nitrogen => ammonia (M00175)
